Nucleotide sugar metabolism in Escherichia coli 2861200
Subsystem of AGORA2 Escherichia coli 2861200, a genome-scale metabolic model of Escherichia coli 2861200, version 2.01. It holds 6 reactions and 16 genes.

1. GTP:alpha-D-glucose-1-phosphate guanylyltransferase (AGPGT)
   D-Glucose 1-phosphate + GTP + proton -> GDP-glucose + Diphosphate  (cytosol)
   Genes: EC2861200_RS05880 or WP_001408862.1

2. CDP-3,6-dideoxy-D-glucose 2-epimerase (DDOGE)
   CDP-3,6-dideoxy-D-glucose <-> CDP-3,6-dideoxy-D-mannose  (cytosol)
   Genes: EC2861200_RS22845 or WP_001411839.1

3. ADP:glucose-1-phosphate adenylyltransferase (G1PAT)
   ADP + D-Glucose 1-phosphate + proton <-> ADP alpha-D-glucoside(2-) + hydrogenphosphate  (cytosol)
   Genes: WP_001090361.1

4. Glucose-1-Phosphate Thymidylyltransferase (G1PTT), EC 2.7.7.24
   dTTP + D-Glucose 1-phosphate + proton -> dTDP-glucose(2-) + Diphosphate  (cytosol)
   Genes: EC2861200_RS12545 or EC2861200_RS02850 or WP_001686538.1 or EC2861200_RS22860

5. DTDPglucose 4, 6-Dehydratase (TDPGDH), EC 4.2.1.46
   dTDP-glucose(2-) -> dTDP-4-dehydro-6-deoxy-alpha-D-glucose(2-) + Water  (cytosol)
   Genes: EC2861200_RS12550 or EC2861200_RS22855 or EC2861200_RS12475 or WP_001226588.1 or WP_001410419.1

6. ATP:D-ribose-5-phosphate 1-phosphotransferase (R5PPT)
   ATP + alpha-D-Ribose 5-phosphate <-> ADP + proton + D-Ribose 1,5-bisphosphate  (cytosol)
   Genes: WP_001684856.1 or EC2861200_RS07920